One subsystem of AGORA2 Streptococcus pneumoniae 7879 04, a genome-scale metabolic model of Streptococcus pneumoniae 7879 04, version 2.01: 4 reactions and 4 genes.

- Adenine + 5-Phospho-alpha-D-ribose 1-diphosphate => AMP + Diphosphate in the cytosol. Adenine Phosphoribosyltransferase (EC 2.4.2.7, 2.4.2.8), encoded by CN42_RS10525.
- Guanine + 5-Phospho-alpha-D-ribose 1-diphosphate => GMP + Diphosphate in the cytosol. Guanine Phosphoribosyltransferase (EC 2.4.2.22, 2.4.2.7, 2.4.2.8), encoded by CN42_RS03720.
- Hypoxanthine + 5-Phospho-alpha-D-ribose 1-diphosphate => IMP + Diphosphate in the cytosol. Hypoxanthine Phosphoribosyltransferase (Hypoxanthine) (EC 2.4.2.8), encoded by CN42_RS03720.
- 5-Phospho-alpha-D-ribose 1-diphosphate + uracil => Diphosphate + UMP in the cytosol. uracil phosphoribosyltransferase (EC 2.4.2.9), encoded by CN42_RS07825 and (CN42_RS06955 or CN42_RS07825).

Genes: CN42_RS10525, CN42_RS03720, CN42_RS07825, CN42_RS06955

Subsystem: Nucleotide salvage pathway